One subsystem of E3R11_ (sirno/niche_expansion_data), a genome-scale metabolic model of an organism or community that the file does not name: 162 reactions and 164 genes.
The model file names no subsystems; reactions are grouped by the subsystem or pathway that their identifiers have in BiGG, VMH, KEGG or MetaCyc, so a group may be only a fragment of its pathway.

1. 4-amino-4-deoxychorismate synthase, EC 2.6.1.85
   Chorismate + L-Glutamine -> 4-amino-4-deoxychorismate + L-Glutamate  (cytosol)
   Genes: SEED_fig_6666666_304737_peg_1049 or (SEED_fig_6666666_304737_peg_1049 and SEED_fig_6666666_304737_peg_3320)

2. 4-aminobenzoate synthase, EC 4.1.3.38
   4-amino-4-deoxychorismate -> 4-Aminobenzoate + H+ + Pyruvate  (cytosol)
   Genes: SEED_fig_6666666_304737_peg_140 or SEED_fig_6666666_304737_peg_141

3. Dihydropteroate synthase, EC 2.5.1.15
   4-Aminobenzoate + 6-hydroxymethyl-dihydropterin pyrophosphate -> Dihydropteroate + Diphosphate  (cytosol)
   Genes: SEED_fig_6666666_304737_peg_4375

4. Dihydrofolate synthase, EC 6.3.2.17
   ATP + Dihydropteroate + L-Glutamate -> ADP + 7,8-Dihydrofolate + H+ + Phosphate  (cytosol)
   Genes: SEED_fig_6666666_304737_peg_1428

5. Dihydrofolate reductase, EC 1.5.1.3
   7,8-Dihydrofolate + H+ + NADPH <-> NADP+ + 5,6,7,8-Tetrahydrofolate  (cytosol)
   Genes: SEED_fig_6666666_304737_peg_1175 or SEED_fig_6666666_304737_peg_1892 or SEED_fig_6666666_304737_peg_1920 or SEED_fig_6666666_304737_peg_2560

6. 1-deoxy-D-xylulose 5-phosphate synthase, EC 2.2.1.7
   Glyceraldehyde 3-phosphate + H+ + Pyruvate -> CO2 + 1-deoxy-D-xylulose 5-phosphate  (cytosol)
   Genes: SEED_fig_6666666_304737_peg_2815

7. 1-deoxy-D-xylulose reductoisomerase, EC 1.1.1.267
   1-deoxy-D-xylulose 5-phosphate + H+ + NADPH -> 2-C-methyl-D-erythritol 4-phosphate + NADP+  (cytosol)
   Genes: SEED_fig_6666666_304737_peg_2039

8. 2-C-methyl-D-erythritol 4-phosphate cytidylyltransferase, EC 2.7.7.60
   2-C-methyl-D-erythritol 4-phosphate + CTP + H+ -> 4-(cytidine 5'-diphospho)-2-C-methyl-D-erythritol + Diphosphate  (cytosol)
   Genes: SEED_fig_6666666_304737_peg_4454

9. 4-(cytidine 5'-diphospho)-2-C-methyl-D-erythritol kinase, EC 2.7.1.148
   4-(cytidine 5'-diphospho)-2-C-methyl-D-erythritol + ATP -> 2-phospho-4-(cytidine 5'-diphospho)-2-C-methyl-D-erythritol + ADP + H+  (cytosol)
   Genes: SEED_fig_6666666_304737_peg_3777

10. 2-C-methyl-D-erythritol 2,4-cyclodiphosphate synthase, EC 4.6.1.12
   2-phospho-4-(cytidine 5'-diphospho)-2-C-methyl-D-erythritol -> 2-C-methyl-D-erythritol 2,4-cyclodiphosphate + CMP  (cytosol)
   Genes: SEED_fig_6666666_304737_peg_4453

11. 2C-methyl-D-erythritol 2,4 cyclodiphosphate dehydratase
   2-C-methyl-D-erythritol 2,4-cyclodiphosphate + NADH -> 1-hydroxy-2-methyl-2-(E)-butenyl 4-diphosphate + H2O + NAD+  (cytosol)
   Genes: SEED_fig_6666666_304737_peg_2613 or SEED_fig_6666666_304737_peg_2828

12. 1-hydroxy-2-methyl-2-(E)-butenyl 4-diphosphate reductase (dmpp), EC 1.17.1.2
   H+ + 1-hydroxy-2-methyl-2-(E)-butenyl 4-diphosphate + NADH -> Dimethylallyl diphosphate + H2O + NAD+  (cytosol)
   Genes: SEED_fig_6666666_304737_peg_1077 or SEED_fig_6666666_304737_peg_95

13. Dimethylallyltranstransferase, EC 2.5.1.1
   Dimethylallyl diphosphate + Isopentenyl diphosphate -> Geranyl diphosphate + Diphosphate  (cytosol)
   Genes: SEED_fig_6666666_304737_peg_2816

14. Geranyltranstransferase, EC 2.5.1.10
   Geranyl diphosphate + Isopentenyl diphosphate -> Farnesyl diphosphate + Diphosphate  (cytosol)
   Genes: SEED_fig_6666666_304737_peg_2816

15. Heme O synthase, EC 2.5.1.-
   Farnesyl diphosphate + H2O + Protoheme -> Heme O + Diphosphate  (cytosol)
   Genes: SEED_fig_6666666_304737_peg_2413 or SEED_fig_6666666_304737_peg_3023

16. Octaprenyl pyrophosphate synthase, EC 2.5.1.90
   Farnesyl diphosphate + 5 Isopentenyl diphosphate -> All-trans-Octaprenyl diphosphate + 5 Diphosphate  (cytosol)
   Genes: SEED_fig_6666666_304737_peg_1181

17. 1,4-dihydroxy-2-naphthoate octaprenyltransferase
   1,4-Dihydroxy-2-naphthoate + All-trans-Octaprenyl diphosphate -> 2-Demethylmenaquinone 8 + CO2 + H+ + Diphosphate  (cytosol)
   Genes: SEED_fig_6666666_304737_peg_679

18. S-adenosylmethione:2-demethylmenaquinone methyltransferase
   2-Demethylmenaquinone 8 + S-Adenosyl-L-methionine -> S-Adenosyl-L-homocysteine + H+ + Menaquinone 8  (cytosol)
   Genes: SEED_fig_6666666_304737_peg_2679 or SEED_fig_6666666_304737_peg_680

19. L-aspartate oxidase
   L-Aspartate + Menaquinone 8 -> H+ + Iminoaspartate + Menaquinol 8  (cytosol)
   Genes: SEED_fig_6666666_304737_peg_1140

20. Quinolinate synthase, EC 2.5.1.72
   Dihydroxyacetone phosphate + Iminoaspartate -> 2 H2O + Phosphate + Quinolinate  (cytosol)
   Genes: SEED_fig_6666666_304737_peg_2177

21. Nicotinate-nucleotide diphosphorylase (carboxylating), EC 2.4.2.19
   2 H+ + 5-Phospho-alpha-D-ribose 1-diphosphate + Quinolinate -> CO2 + Nicotinate D-ribonucleotide + Diphosphate  (cytosol)
   Genes: SEED_fig_6666666_304737_peg_4433

22. 1,4-dihydroxy-2-naphthoate octaprenyltransferase, EC 2.5.1.74
   1,4-Dihydroxy-2-naphthoate + H+ + All-trans-Octaprenyl diphosphate -> 2-Demethylmenaquinol 8 + CO2 + Diphosphate  (cytosol)
   Genes: SEED_fig_6666666_304737_peg_2759 or SEED_fig_6666666_304737_peg_679

23. S-adenosylmethione:2-demthylmenaquinole methyltransferase (menaquinone 8), EC 2.1.1.163
   2-Demethylmenaquinol 8 + S-Adenosyl-L-methionine -> S-Adenosyl-L-homocysteine + H+ + Menaquinol 8  (cytosol)
   Genes: SEED_fig_6666666_304737_peg_2679

24. Hydroxybenzoate octaprenyltransferase, EC 2.5.1.39
   4-Hydroxybenzoate + All-trans-Octaprenyl diphosphate -> 3-Octaprenyl-4-hydroxybenzoate + Diphosphate  (cytosol)
   Genes: SEED_fig_6666666_304737_peg_817

25. Octaprenyl-hydroxybenzoate decarboxylase, EC 4.1.1.98
   3-Octaprenyl-4-hydroxybenzoate + H+ -> 2-Octaprenylphenol + CO2  (cytosol)
   Genes: SEED_fig_6666666_304737_peg_2146

26. 2-Octaprenylphenol hydroxylase
   2-Octaprenylphenol + 0.5 O2 -> 2-Octaprenyl-6-hydroxyphenol  (cytosol)
   Genes: SEED_fig_6666666_304737_peg_2677

27. Undecaprenyl diphosphate synthase, EC 2.5.1, 2.5.1.31, 2.5.1.
   Farnesyl diphosphate + 8 Isopentenyl diphosphate -> 8 Diphosphate + Undecaprenyl diphosphate  (cytosol)
   Genes: SEED_fig_6666666_304737_peg_2041

28. 1-hydroxy-2-methyl-2-(E)-butenyl 4-diphosphate reductase (ipdp), EC 1.17.1.2
   H+ + 1-hydroxy-2-methyl-2-(E)-butenyl 4-diphosphate + NADH -> H2O + Isopentenyl diphosphate + NAD+  (cytosol)
   Genes: SEED_fig_6666666_304737_peg_1077 or SEED_fig_6666666_304737_peg_95

29. 2C-methyl-D-erythritol 2,4 cyclodiphosphate dehydratase
   2-C-methyl-D-erythritol 2,4-cyclodiphosphate + 2 Flavodoxin reduced + H+ -> 2 Flavodoxin semi oxidized + 1-hydroxy-2-methyl-2-(E)-butenyl 4-diphosphate + H2O  (cytosol)
   Genes: (SEED_fig_6666666_304737_peg_2793 and SEED_fig_6666666_304737_peg_2828) or (SEED_fig_6666666_304737_peg_2828 and SEED_fig_6666666_304737_peg_4431)

30. Pyridoxine 5'-phosphate synthase
   1-deoxy-D-xylulose 5-phosphate + NAD+ + O-Phospho-4-hydroxy-L-threonine -> CO2 + H+ + 2 H2O + NADH + Pyridoxine 5'-phosphate + Phosphate  (cytosol)
   Genes: SEED_fig_6666666_304737_peg_2909 or (SEED_fig_6666666_304737_peg_1130 and SEED_fig_6666666_304737_peg_2909)

31. Pyridoxine 5'-phosphate oxidase, EC 1.4.3.5
   O2 + Pyridoxine 5'-phosphate -> Hydrogen peroxide + Pyridoxal 5'-phosphate  (cytosol)
   Genes: SEED_fig_6666666_304737_peg_2509 or SEED_fig_6666666_304737_peg_3549

32. D-alanine transaminase
   D-Alanine + Pyridoxal 5'-phosphate -> Pyridoxamine 5'-phosphate + Pyruvate  (cytosol)
   Genes: SEED_fig_6666666_304737_peg_1613 or SEED_fig_6666666_304737_peg_3153 or (SEED_fig_6666666_304737_peg_1613 and SEED_fig_6666666_304737_peg_3153)

33. Pyridoxamine 5'-phosphate oxidase, EC 1.4.3.5
   H2O + O2 + Pyridoxamine 5'-phosphate -> Hydrogen peroxide + Ammonium + Pyridoxal 5'-phosphate  (cytosol)
   Genes: SEED_fig_6666666_304737_peg_2509 or SEED_fig_6666666_304737_peg_3549

34. Alanine transaminase
   L-Alanine + Pyridoxal 5'-phosphate -> Pyridoxamine 5'-phosphate + Pyruvate  (cytosol)
   Genes: SEED_fig_6666666_304737_peg_1613 or SEED_fig_6666666_304737_peg_3153 or (SEED_fig_6666666_304737_peg_1613 and SEED_fig_6666666_304737_peg_3153)

35. Pyridoxal 5-phosphate phosphatase, EC 3.1.3.74
   H2O + Pyridoxal 5'-phosphate -> Phosphate + Pyridoxal  (cytosol)
   Genes: SEED_fig_6666666_304737_peg_839

36. Pyridoxal kinase, EC 2.7.1.35
   ATP + Pyridoxal -> ADP + H+ + Pyridoxal 5'-phosphate  (cytosol)

37. Thiazole phosphate synthesis
   ATP + L-Cysteine + 1-deoxy-D-xylulose 5-phosphate + L-Tyrosine -> 4-Methyl-5-(2-phosphoethyl)-thiazole + L-Alanine + AMP + CO2 + H+ + H2O + Diphosphate + 4-Hydroxy-benzyl alcohol  (cytosol)
   Genes: SEED_fig_6666666_304737_peg_1165 or SEED_fig_6666666_304737_peg_2050 or SEED_fig_6666666_304737_peg_3816 or (SEED_fig_6666666_304737_peg_2820 and SEED_fig_6666666_304737_peg_2901 and SEED_fig_6666666_304737_peg_3234 and SEED_fig_6666666_304737_peg_3235) or (SEED_fig_6666666_304737_peg_2901 and SEED_fig_6666666_304737_peg_3234 and SEED_fig_6666666_304737_peg_3235 and SEED_fig_6666666_304737_peg_3237) or (SEED_fig_6666666_304737_peg_2093 and SEED_fig_6666666_304737_peg_2820 and SEED_fig_6666666_304737_peg_3234 and SEED_fig_6666666_304737_peg_3235 and SEED_fig_6666666_304737_peg_3237) or (SEED_fig_6666666_304737_peg_2820 and SEED_fig_6666666_304737_peg_2901 and SEED_fig_6666666_304737_peg_3234 and SEED_fig_6666666_304737_peg_3235 and SEED_fig_6666666_304737_peg_3236) or (SEED_fig_6666666_304737_peg_2820 and SEED_fig_6666666_304737_peg_2901 and SEED_fig_6666666_304737_peg_3234 and SEED_fig_6666666_304737_peg_3235 and SEED_fig_6666666_304737_peg_3237) or (SEED_fig_6666666_304737_peg_2901 and SEED_fig_6666666_304737_peg_3234 and SEED_fig_6666666_304737_peg_3235 and SEED_fig_6666666_304737_peg_3236 and SEED_fig_6666666_304737_peg_3237) or (SEED_fig_6666666_304737_peg_2820 and SEED_fig_6666666_304737_peg_2901 and SEED_fig_6666666_304737_peg_3234 and SEED_fig_6666666_304737_peg_3235 and SEED_fig_6666666_304737_peg_3236 and SEED_fig_6666666_304737_peg_3237)

38. Thiamine-phosphate diphosphorylase, EC 2.5.1.3
   2-Methyl-4-amino-5-hydroxymethylpyrimidine diphosphate + 4-Methyl-5-(2-phosphoethyl)-thiazole + H+ -> Diphosphate + Thiamin monophosphate  (cytosol)
   Genes: SEED_fig_6666666_304737_peg_2450 or SEED_fig_6666666_304737_peg_3238

39. Thiamine-phosphate kinase, EC 2.7.4.16
   ATP + Thiamin monophosphate -> ADP + Thiamine diphosphate  (cytosol)
   Genes: SEED_fig_6666666_304737_peg_2050 or SEED_fig_6666666_304737_peg_2820

40. 2-oxoglutarate decarboxylase, EC 4.1.1.71
   2-Oxoglutarate + H+ + Thiamine diphosphate -> CO2 + Succinate semialdehyde-thiamin diphosphate anion  (cytosol)
   Genes: SEED_fig_6666666_304737_peg_173

41. 2-succinyl-6-hydroxy-2,4-cyclohexadiene 1-carboxylate synthase
   Isochorismate + Succinate semialdehyde-thiamin diphosphate anion -> 2-Succinyl-6-hydroxy-2,4-cyclohexadiene-1-carboxylate + Pyruvate + Thiamine diphosphate  (cytosol)
   Genes: SEED_fig_6666666_304737_peg_173

42. O-succinylbenzoate-CoA synthase, EC 4.2.1.113
   2-Succinyl-6-hydroxy-2,4-cyclohexadiene-1-carboxylate -> H2O + O-Succinylbenzoate  (cytosol)
   Genes: SEED_fig_6666666_304737_peg_176

43. O-succinylbenzoate-CoA ligase, EC 6.2.1.26
   ATP + CoA + O-Succinylbenzoate -> AMP + Diphosphate + O-Succinylbenzoyl-CoA  (cytosol)
   Genes: SEED_fig_6666666_304737_peg_177

44. 1,4-dihydroxy-2-napthoyl-CoA synthase
   H+ + O-Succinylbenzoyl-CoA -> 1,4-dihydroxy-2-napthoyl-CoA + H2O  (cytosol)
   Genes: SEED_fig_6666666_304737_peg_175

45. 1,4-dihydroxy-2-napthoyl-CoA thioesterase
   1,4-dihydroxy-2-napthoyl-CoA + H2O -> CoA + 1,4-Dihydroxy-2-naphthoate + H+  (cytosol)
   Genes: SEED_fig_6666666_304737_peg_2184

46. Naphthoate synthase, EC 4.1.3.36
   O-Succinylbenzoyl-CoA -> CoA + 1,4-Dihydroxy-2-naphthoate  (cytosol)
   Genes: SEED_fig_6666666_304737_peg_175 or SEED_fig_6666666_304737_peg_4245

47. Thiazole phosphate synthesis
   ATP + Dehydroglycine + 1-deoxy-D-xylulose 5-phosphate + H+ + IscS with bound sulfur + NADPH -> 4-Methyl-5-(2-phosphoethyl)-thiazole + AMP + CO2 + 2 H2O + IscS sulfur acceptor protein + NADP+ + Diphosphate  (cytosol)
   Genes: SEED_fig_6666666_304737_peg_1595 or (SEED_fig_6666666_304737_peg_1165 and SEED_fig_6666666_304737_peg_1595) or (SEED_fig_6666666_304737_peg_2820 and SEED_fig_6666666_304737_peg_2901 and SEED_fig_6666666_304737_peg_3234) or (SEED_fig_6666666_304737_peg_2901 and SEED_fig_6666666_304737_peg_3234 and SEED_fig_6666666_304737_peg_3237) or (SEED_fig_6666666_304737_peg_2820 and SEED_fig_6666666_304737_peg_2901 and SEED_fig_6666666_304737_peg_3234 and SEED_fig_6666666_304737_peg_3236) or (SEED_fig_6666666_304737_peg_2820 and SEED_fig_6666666_304737_peg_2901 and SEED_fig_6666666_304737_peg_3234 and SEED_fig_6666666_304737_peg_3237) or (SEED_fig_6666666_304737_peg_2901 and SEED_fig_6666666_304737_peg_3234 and SEED_fig_6666666_304737_peg_3236 and SEED_fig_6666666_304737_peg_3237) or (SEED_fig_6666666_304737_peg_2820 and SEED_fig_6666666_304737_peg_2901 and SEED_fig_6666666_304737_peg_3234 and SEED_fig_6666666_304737_peg_3236 and SEED_fig_6666666_304737_peg_3237)

48. ISC Cysteine desulfuration
   L-Cysteine + IscS sulfur acceptor protein -> L-Alanine + IscS with bound sulfur  (cytosol)
   Genes: SEED_fig_6666666_304737_peg_2901

49. ISC [2Fe-2S] regeneration
   [2Fe-1S] desulfurated iron-sulfur cluster + IscS with bound sulfur + IscU scaffold protein -> 4 H+ + IscS sulfur acceptor protein + IscU with bound [2Fe-2S] cluster  (cytosol)
   Genes: SEED_fig_6666666_304737_peg_2900 and SEED_fig_6666666_304737_peg_2901

50. ISC [2Fe-2S] Synthesis II
   FADH2 + 2 Fe2+ + 2 IscS with bound sulfur + IscU with bound [2Fe-2S] cluster -> FAD + 6 H+ + 2 IscS sulfur acceptor protein + IscU with two bound [2Fe-2S] clusters  (cytosol)
   Genes: SEED_fig_6666666_304737_peg_2900 and SEED_fig_6666666_304737_peg_2901 and SEED_fig_6666666_304737_peg_849

51. ISC [4Fe-4S] Reduction
   FADH2 + 2 H+ + IscU with two bound [2Fe-2S] clusters -> FAD + IscU with bound [4Fe-4S] cluster  (cytosol)
   Genes: SEED_fig_6666666_304737_peg_2900

52. ISC [4Fe-4S] Transfer
   4 H+ + IscU with bound [4Fe-4S] cluster -> [4Fe-4S] iron-sulfur cluster + IscU scaffold protein  (cytosol)
   Genes: SEED_fig_6666666_304737_peg_2899 and SEED_fig_6666666_304737_peg_2900

53. Lipoate synthase
   [4Fe-4S] iron-sulfur cluster + 2 S-Adenosyl-L-methionine + H+ + NAD+ + Octanoate (protein bound) -> [2Fe-2S] iron-sulfur cluster + 2 5'-Deoxyadenosine + 2 Fe2+ + Lipoate (protein bound) + 2 L-Methionine + NADH  (cytosol)
   Genes: SEED_fig_6666666_304737_peg_1615

54. Biotin synthase
   [2Fe-2S] iron-sulfur cluster + S-Adenosyl-L-methionine + Dethiobiotin -> [2Fe-1S] desulfurated iron-sulfur cluster + Biotin + 5'-Deoxyadenosine + H+ + L-Methionine  (cytosol)
   Genes: SEED_fig_6666666_304737_peg_959

55. SUF [2Fe-2S] regeneration
   [2Fe-1S] desulfurated iron-sulfur cluster + ATP + H2O + SufBCD scaffold complex + SufSE with bound sulfur -> ADP + 5 H+ + Phosphate + SufBCD with bound [2Fe-2S] cluster + SufSE sulfur acceptor complex  (cytosol)
   Genes: SEED_fig_6666666_304737_peg_2831 or (SEED_fig_6666666_304737_peg_2094 and SEED_fig_6666666_304737_peg_2831)

56. SUF [2Fe-2S] Transfer
   4 H+ + SufBCD with bound [2Fe-2S] cluster -> [2Fe-2S] iron-sulfur cluster + SufBCD scaffold complex  (cytosol)

57. SUF Cysteine desulfuration
   L-Cysteine + SufSE sulfur acceptor complex -> L-Alanine + SufSE with bound sulfur  (cytosol)
   Genes: SEED_fig_6666666_304737_peg_2831 or (SEED_fig_6666666_304737_peg_2094 and SEED_fig_6666666_304737_peg_2831)

58. Biotin synthase, EC 2.8.1.6
   Dethiobiotin + 2 Sulfur <-> Biotin + Hydrogen sulfide  (cytosol)

59. 5'-deoxyadenosine nuclosidase
   5'-Deoxyadenosine + H2O -> 5'-deoxyribose + Adenine  (cytosol)
   Genes: SEED_fig_6666666_304737_peg_1102

60. Ferrochelatase, EC 4.99.1.1
   Fe2+ + Protoporphyrin -> 2 H+ + Protoheme  (cytosol)
   Genes: SEED_fig_6666666_304737_peg_1656

61. Sirohydrochlorin ferrochelatase, EC 4.99.1.4
   Fe2+ + Sirohydrochlorin -> 3 H+ + Siroheme  (cytosol)
   Genes: SEED_fig_6666666_304737_peg_3263

62. ISC [2Fe-2S] Transfer
   4 H+ + IscU with bound [2Fe-2S] cluster -> [2Fe-2S] iron-sulfur cluster + IscU scaffold protein  (cytosol)
   Genes: SEED_fig_6666666_304737_peg_2899 and SEED_fig_6666666_304737_peg_2900

63. MoaD sulfuration (nadh, assumed)
   IscS with bound sulfur + MoaD Protein with bound AMP + NADH -> AMP + IscS sulfur acceptor protein + MoaD Protein with thiocarboxylate + NAD+  (cytosol)
   Genes: SEED_fig_6666666_304737_peg_2323 and SEED_fig_6666666_304737_peg_2901

64. Molybdopterin synthase
   Cyclic pyranopterin monophosphate + Cu2+ + 2 MoaD Protein with thiocarboxylate -> 5 H+ + 2 MoaD Protein with carboxylate + Molybdopterin  (cytosol)
   Genes: SEED_fig_6666666_304737_peg_2322 and SEED_fig_6666666_304737_peg_2323

65. Molybdopterin synthase sulfurylase
   ATP + H+ + MoaD Protein with carboxylate -> MoaD Protein with bound AMP + Diphosphate  (cytosol)
   Genes: SEED_fig_6666666_304737_peg_2832 or SEED_fig_6666666_304737_peg_4145

66. Molybdopterin adenylyltransferase, EC 2.7.7.75
   ATP + H+ + Molybdopterin -> Adenylated molybdopterin + Diphosphate  (cytosol)
   Genes: SEED_fig_6666666_304737_peg_2325

67. Bis-molybdenum cofactor synthase
   Molybdenum cofactor + Adenylated molybdopterin -> AMP + Bis-molybdenum cofactor + Cu2+  (cytosol)
   Genes: SEED_fig_6666666_304737_peg_4144

68. Bis-molybdopterin guanine dinucleotide synthase (single GDP)
   Bis-molybdenum cofactor + GTP + H+ -> Bis-molybdopterin mono-guanine dinucleotide + Diphosphate  (cytosol)

69. Bis-molybdopterin guanine dinucleotide synthase
   Bis-molybdopterin mono-guanine dinucleotide + GTP + H+ -> Bis-molybdopterin guanine dinucleotide + Diphosphate  (cytosol)

70. Molybdenum cofactor synthase
   2 H+ + Molybdate + Adenylated molybdopterin -> AMP + Cu2+ + H2O + Molybdenum cofactor  (cytosol)
   Genes: SEED_fig_6666666_304737_peg_4144

71. Gamma-glutamylcysteine synthetase, EC 6.3.2.2
   ATP + L-Cysteine + L-Glutamate -> ADP + Gamma-L-Glutamyl-L-cysteine + H+ + Phosphate  (cytosol)
   Genes: SEED_fig_6666666_304737_peg_801

72. Glutathione synthetase, EC 6.3.2.3
   ATP + Gamma-L-Glutamyl-L-cysteine + Glycine -> ADP + Reduced glutathione + H+ + Phosphate  (cytosol)
   Genes: SEED_fig_6666666_304737_peg_2700

73. Formaldehyde glutathione ligase (spontaneous), EC 4.4.1.22
   Formaldehyde + Reduced glutathione <-> Hydroxymethylglutathione  (cytosol)
   Genes: none (spontaneous)

74. Formaldehyde dehydrogenase, EC 1.1.1, 1.1.1.284
   Hydroxymethylglutathione + NAD+ <-> S-Formylglutathione + H+ + NADH  (cytosol)
   Genes: SEED_fig_6666666_304737_peg_2929

75. S-Formylglutathione hydralase, EC 3.1.2.12
   S-Formylglutathione + H2O -> Formate + Reduced glutathione + H+  (cytosol)
   Genes: SEED_fig_6666666_304737_peg_2930

76. Glutathione oxidoreductase, EC 1.8.1.7
   Oxidized glutathione + H+ + NADPH <-> 2 Reduced glutathione + NADP+  (cytosol)
   Genes: SEED_fig_6666666_304737_peg_2125

77. Glutamyl-tRNA synthetase, EC 6.1.1.24
   ATP + L-Glutamate + TRNA (Glu) -> AMP + L-Glutamyl-tRNA(Glu) + Diphosphate  (cytosol)
   Genes: SEED_fig_6666666_304737_peg_1663 or SEED_fig_6666666_304737_peg_4414

78. Glutamyl-tRNA reductase, EC 1.2.1.70
   L-Glutamyl-tRNA(Glu) + H+ + NADPH -> L-Glutamate 1-semialdehyde + NADP+ + TRNA (Glu)  (cytosol)
   Genes: SEED_fig_6666666_304737_peg_3775

79. Glutamate-1-semialdehyde aminotransferase, EC 5.4.3.8
   L-Glutamate 1-semialdehyde <-> 5-Amino-4-oxopentanoate  (cytosol)
   Genes: SEED_fig_6666666_304737_peg_4389

80. Porphobilinogen synthase, EC 4.2.1.24
   2 5-Amino-4-oxopentanoate -> H+ + 2 H2O + Porphobilinogen  (cytosol)
   Genes: SEED_fig_6666666_304737_peg_2672

81. Hydroxymethylbilane synthase, EC 4.3.1.8
   H2O + 4 Porphobilinogen -> Hydroxymethylbilane + 4 Ammonium  (cytosol)
   Genes: SEED_fig_6666666_304737_peg_852

82. Uroporphyrinogen-III synthase, EC 4.2.1.75
   Hydroxymethylbilane -> H2O + Uroporphyrinogen III  (cytosol)
   Genes: SEED_fig_6666666_304737_peg_853

83. Uroporphyrinogen methyltransferase, EC 2.1.1.107
   2 S-Adenosyl-L-methionine + Uroporphyrinogen III -> 2 S-Adenosyl-L-homocysteine + Dihydrosirohydrochlorin + H+  (cytosol)
   Genes: SEED_fig_6666666_304737_peg_3263 or SEED_fig_6666666_304737_peg_854

84. Sirohydrochlorin dehydrogenase (NAD), EC 1.3.1.76
   Dihydrosirohydrochlorin + NAD+ -> H+ + NADH + Sirohydrochlorin  (cytosol)
   Genes: SEED_fig_6666666_304737_peg_3263

85. Uroporphyrinogen decarboxylase (uroporphyrinogen III), EC 4.1.1.37
   4 H+ + Uroporphyrinogen III -> 4 CO2 + Coproporphyrinogen III  (cytosol)
   Genes: SEED_fig_6666666_304737_peg_3389

86. Coproporphyrinogen oxidase (O2 required), EC 1.3.3.3
   Coproporphyrinogen III + 2 H+ + O2 -> 2 CO2 + 2 H2O + Protoporphyrinogen IX  (cytosol)
   Genes: SEED_fig_6666666_304737_peg_932

87. Protoporphyrinogen oxidase (aerobic), EC 1.3.3.4
   1.5 O2 + Protoporphyrinogen IX -> 3 H2O + Protoporphyrin  (cytosol)
   Genes: SEED_fig_6666666_304737_peg_3773 or SEED_fig_6666666_304737_peg_857 or SEED_fig_6666666_304737_peg_967

88. Protoporphyrinogen oxidase (anaerobic), EC 1.3.3.4
   3 Fumarate + Protoporphyrinogen IX -> Protoporphyrin + 3 Succinate  (cytosol)
   Genes: SEED_fig_6666666_304737_peg_857

89. Oxygen Independent coproporphyrinogen-III oxidase, EC 1.3.99.22
   2 S-Adenosyl-L-methionine + Coproporphyrinogen III -> 2 CO2 + 2 5'-Deoxyadenosine + 2 L-Methionine + Protoporphyrinogen IX  (cytosol)
   Genes: SEED_fig_6666666_304737_peg_2665 or SEED_fig_6666666_304737_peg_2710

90. O-Phospho-4-hydroxy-L-threonine:2-oxoglutarate aminotransferase, EC 2.6.1.52
   L-Glutamate + 2-Oxo-3-hydroxy-4-phosphobutanoate <-> 2-Oxoglutarate + O-Phospho-4-hydroxy-L-threonine  (cytosol)
   Genes: SEED_fig_6666666_304737_peg_3641

91. 2-succinyl-5-enolpyruvyl-6-hydroxy-3-cyclohexene-1-carboxylate synthase, EC 2.2.1.9
   2-Oxoglutarate + H+ + Isochorismate -> 2-succinyl-5-enolpyruvyl-6-hydroxy-3-cyclohexene-1-carboxylate + CO2  (cytosol)
   Genes: SEED_fig_6666666_304737_peg_173

92. 2-succinyl-6-hydroxy-2,4-cyclohexadiene 1-carboxylate synthase, EC 4.2.99.20
   2-succinyl-5-enolpyruvyl-6-hydroxy-3-cyclohexene-1-carboxylate -> 2-Succinyl-6-hydroxy-2,4-cyclohexadiene-1-carboxylate + Pyruvate  (cytosol)
   Genes: SEED_fig_6666666_304737_peg_174

93. 4-Hydroxy-L-threonine synthase, EC 4.2.3.1
   H2O + O-Phospho-4-hydroxy-L-threonine -> 4-Hydroxy-L-threonine + Phosphate  (cytosol)
   Genes: SEED_fig_6666666_304737_peg_1105

94. 4-Hydroxy-L-threonine kinase, EC 2.7.1
   4-Hydroxy-L-threonine + ATP -> ADP + H+ + O-Phospho-4-hydroxy-L-threonine  (cytosol)
   Genes: SEED_fig_6666666_304737_peg_1106

95. 4-amino-2-methyl-5-phosphomethylpyrimidine synthetase
   5-amino-1-(5-phospho-D-ribosyl)imidazole + H2O -> 4-Amino-2-methyl-5-phosphomethylpyrimidine + 2 Formate + 4 H+  (cytosol)
   Genes: SEED_fig_6666666_304737_peg_3239

96. Phosphomethylpyrimidine kinase, EC 2.7.4.7
   4-Amino-2-methyl-5-phosphomethylpyrimidine + ATP -> 2-Methyl-4-amino-5-hydroxymethylpyrimidine diphosphate + ADP  (cytosol)
   Genes: SEED_fig_6666666_304737_peg_2450

97. 4-amino-2-methyl-5-phosphomethylpyrimidine synthetase
   5-amino-1-(5-phospho-D-ribosyl)imidazole + H2O + NAD+ -> 4-Amino-2-methyl-5-phosphomethylpyrimidine + 2 Formate + 3 H+ + NADH  (cytosol)
   Genes: SEED_fig_6666666_304737_peg_3239

98. Aspartate 1-decarboxylase, EC 4.1.1.15
   L-Aspartate + H+ -> Beta-Alanine + CO2  (cytosol)
   Genes: SEED_fig_6666666_304737_peg_1214 or SEED_fig_6666666_304737_peg_3648

99. Pantothenate synthase, EC 6.3.2.1
   Beta-Alanine + ATP + (R)-Pantoate -> AMP + H+ + (R)-Pantothenate + Diphosphate  (cytosol)
   Genes: SEED_fig_6666666_304737_peg_4418

100. Pantothenate kinase, EC 2.7.1.33
   ATP + (R)-Pantothenate -> D-4'-Phosphopantothenate + ADP + H+  (cytosol)
   Genes: SEED_fig_6666666_304737_peg_684

101. Phosphopantothenate-cysteine ligase, EC 6.3.2.5
   D-4'-Phosphopantothenate + CTP + L-Cysteine -> N-((R)-4-Phosphopantothenoyl)-L-cysteine + CMP + H+ + Diphosphate  (cytosol)
   Genes: SEED_fig_6666666_304737_peg_532

102. Phosphopantothenoylcysteine decarboxylase, EC 4.1.1.36
   N-((R)-4-Phosphopantothenoyl)-L-cysteine + H+ -> CO2 + Pantetheine 4'-phosphate  (cytosol)
   Genes: SEED_fig_6666666_304737_peg_532

103. Pantetheine-phosphate adenylyltransferase, EC 2.7.7.3
   ATP + H+ + Pantetheine 4'-phosphate -> Dephospho-CoA + Diphosphate  (cytosol)
   Genes: SEED_fig_6666666_304737_peg_538

104. Dephospho-CoA kinase, EC 2.7.1.24
   ATP + Dephospho-CoA -> ADP + CoA + H+  (cytosol)
   Genes: SEED_fig_6666666_304737_peg_4438

105. L-aspartate oxidase
   L-Aspartate + Ubiquinone-8 -> H+ + Iminoaspartate + Ubiquinol-8  (cytosol)
   Genes: SEED_fig_6666666_304737_peg_1140

106. L-aspartate oxidase, EC 1.5.99
   L-Aspartate + Fumarate -> H+ + Iminoaspartate + Succinate  (cytosol)
   Genes: SEED_fig_6666666_304737_peg_1140

107. L-aspartate oxidase, EC 1.4.3.16
   L-Aspartate + O2 -> H+ + Hydrogen peroxide + Iminoaspartate  (cytosol)
   Genes: SEED_fig_6666666_304737_peg_1140

108. Biotin synthase (ala-L producing)
   L-Cysteine + Dethiobiotin -> L-Alanine + Biotin + 2 H+  (cytosol)
   Genes: SEED_fig_6666666_304737_peg_959

109. Biotin synthase, EC 2.8.1.6
   S-Adenosyl-L-methionine + Dethiobiotin + Sulfur -> Biotin + 5'-Deoxyadenosine + H+ + L-Methionine  (cytosol)
   Genes: SEED_fig_6666666_304737_peg_959

110. Cobinamide adenyltransferase, EC 2.5.1.17
   ATP + Cobinamide + H+ <-> Adenosyl cobinamide + Inorganic triphosphate  (cytosol)
   Genes: SEED_fig_6666666_304737_peg_2309

111. Cob(I)alamin adenosyltransferase, EC 2.5.1.17
   ATP + Cob(I)alamin + H+ <-> Adenosylcobalamin + Inorganic triphosphate  (cytosol)
   Genes: SEED_fig_6666666_304737_peg_2309

112. Cobinamide adenyltransferase
   ATP + Cobinamide + H2O -> Adenosyl cobinamide + Phosphate + Diphosphate  (cytosol)
   Genes: SEED_fig_6666666_304737_peg_2309

113. Cob(I)alamin adenosyltransferase, EC 2.5.1.17
   ATP + Cob(I)alamin + H2O -> Adenosylcobalamin + Phosphate + Diphosphate  (cytosol)
   Genes: SEED_fig_6666666_304737_peg_2309

114. Chorismate pyruvate lyase, EC 4.1.3.40
   Chorismate -> 4-Hydroxybenzoate + Pyruvate  (cytosol)
   Genes: SEED_fig_6666666_304737_peg_818

115. Cyclic pyranopterin monophosphate synthase, EC 4.1.99.18
   GTP + H2O -> Cyclic pyranopterin monophosphate + Diphosphate  (cytosol)
   Genes: SEED_fig_6666666_304737_peg_2324 and SEED_fig_6666666_304737_peg_2326

116. 3,4-Dihydroxy-2-butanone-4-phosphate synthase, EC 4.1.99.12
   D-Ribulose 5-phosphate -> 3,4-dihydroxy-2-butanone 4-phosphate + Formate + H+  (cytosol)
   Genes: SEED_fig_6666666_304737_peg_2053 or SEED_fig_6666666_304737_peg_357 or SEED_fig_6666666_304737_peg_4266

117. Riboflavin synthase, EC 2.5.1.78
   4-(1-D-Ribitylamino)-5-aminouracil + 3,4-dihydroxy-2-butanone 4-phosphate -> 6,7-Dimethyl-8-(1-D-ribityl)lumazine + 2 H2O + Phosphate  (cytosol)
   Genes: SEED_fig_6666666_304737_peg_2052 or SEED_fig_6666666_304737_peg_4147

118. Riboflavin synthase, EC 2.5.1.9
   2 6,7-Dimethyl-8-(1-D-ribityl)lumazine -> 4-(1-D-Ribitylamino)-5-aminouracil + Riboflavin  (cytosol)
   Genes: SEED_fig_6666666_304737_peg_2052 or SEED_fig_6666666_304737_peg_2054

119. Flavin reductase, EC 1.5.1.41
   H+ + NADPH + Riboflavin -> NADP+ + Reduced riboflavin  (cytosol)
   Genes: SEED_fig_6666666_304737_peg_2147 or SEED_fig_6666666_304737_peg_3244 or (SEED_fig_6666666_304737_peg_3243 and SEED_fig_6666666_304737_peg_3244)

120. Flavin reductase (NAD), EC 1.5.1.41
   H+ + NADH + Riboflavin -> NAD+ + Reduced riboflavin  (cytosol)
   Genes: SEED_fig_6666666_304737_peg_2147

121. Riboflavin kinase, EC 2.7.1.26
   ATP + Riboflavin -> ADP + FMN + H+  (cytosol)
   Genes: SEED_fig_6666666_304737_peg_1081 or SEED_fig_6666666_304737_peg_2624

122. FMN adenylyltransferase, EC 2.7.7.2
   ATP + FMN + H+ -> FAD + Diphosphate  (cytosol)
   Genes: SEED_fig_6666666_304737_peg_1081

123. FMN reductase, EC 1.5.1.42
   FMN + H+ + NADH -> Reduced FMN + NAD+  (cytosol)
   Genes: SEED_fig_6666666_304737_peg_2147 or SEED_fig_6666666_304737_peg_4313

124. FMN reductase, EC 1.5.1.39
   FMN + H+ + NADPH -> Reduced FMN + NADP+  (cytosol)
   Genes: SEED_fig_6666666_304737_peg_2147 or SEED_fig_6666666_304737_peg_3244 or (SEED_fig_6666666_304737_peg_3243 and SEED_fig_6666666_304737_peg_3244)

125. Erythrose 4-phosphate dehydrogenase, EC 1.2.1.72
   D-Erythrose 4-phosphate + H2O + NAD+ <-> 4-Phospho-D-erythronate + 2 H+ + NADH  (cytosol)
   Genes: SEED_fig_6666666_304737_peg_1205 or SEED_fig_6666666_304737_peg_2239 or SEED_fig_6666666_304737_peg_834

126. Erythronate 4-phosphate (4per) dehydrogenase, EC 1.1.1.290
   4-Phospho-D-erythronate + NAD+ <-> H+ + NADH + 2-Oxo-3-hydroxy-4-phosphobutanoate  (cytosol)
   Genes: SEED_fig_6666666_304737_peg_689

127. FAD reductase, EC 1.5.1.45
   FAD + H+ + NADH -> FADH2 + NAD+  (cytosol)
   Genes: SEED_fig_6666666_304737_peg_2147

128. FAD reductase, EC 1.5.1.45
   FAD + H+ + NADPH -> FADH2 + NADP+  (cytosol)
   Genes: SEED_fig_6666666_304737_peg_3244 or (SEED_fig_6666666_304737_peg_3243 and SEED_fig_6666666_304737_peg_3244)

129. Fe(III) reduction
   FADH2 + 2 Fe3+ -> FAD + 2 Fe2+ + 2 H+  (cytosol)
   Genes: SEED_fig_6666666_304737_peg_2147

130. GDP diphosphokinase, EC 2.7.6.5
   ATP + GDP -> AMP + H+ + Guanosine 3',5'-bis(diphosphate)  (cytosol)
   Genes: SEED_fig_6666666_304737_peg_1126 or SEED_fig_6666666_304737_peg_521

131. Guanosine-3',5'-bis(diphosphate) 3'-diphosphatase, EC 3.1.7.2
   H2O + Guanosine 3',5'-bis(diphosphate) -> GDP + Diphosphate  (cytosol)
   Genes: SEED_fig_6666666_304737_peg_521

132. GTP cyclohydrolase I, EC 3.5.4.16
   GTP + H2O -> 2-Amino-4-hydroxy-6-(erythro-1,2,3-trihydroxypropyl)dihydropteridine triphosphate + Formate + H+  (cytosol)
   Genes: SEED_fig_6666666_304737_peg_4143

133. Dihydroneopterin triphosphate pyrophosphatase, EC 3.6.1.67
   2-Amino-4-hydroxy-6-(erythro-1,2,3-trihydroxypropyl)dihydropteridine triphosphate + H2O -> Dihydroneopterin monophosphate + H+ + Diphosphate  (cytosol)
   Genes: SEED_fig_6666666_304737_peg_1092 or SEED_fig_6666666_304737_peg_1352 or SEED_fig_6666666_304737_peg_2137 or SEED_fig_6666666_304737_peg_3154 or SEED_fig_6666666_304737_peg_4037

134. Dihydroneopterin monophosphate dephosphorylase, EC 3.6.1.-
   Dihydroneopterin monophosphate + H2O -> Dihydroneopterin + Phosphate  (cytosol)
   Genes: SEED_fig_6666666_304737_peg_1092 or SEED_fig_6666666_304737_peg_1352 or SEED_fig_6666666_304737_peg_2137

135. Dihydroneopterin aldolase reversible, EC 4.1.2.25
   Dihydroneopterin <-> 6-hydroxymethyl dihydropterin + Glycolaldehyde  (cytosol)
   Genes: SEED_fig_6666666_304737_peg_4458

136. 6-hydroxymethyl-dihydropterin pyrophosphokinase, EC 2.7.6.3
   6-hydroxymethyl dihydropterin + ATP -> 6-hydroxymethyl-dihydropterin pyrophosphate + AMP + H+  (cytosol)
   Genes: SEED_fig_6666666_304737_peg_4416

137. GTP cyclohydrolase II (25drapp), EC 3.5.4.25
   GTP + 3 H2O -> 2,5-Diamino-6-(ribosylamino)-4-(3H)-pyrimidinone 5'-phosphate + Formate + 2 H+ + Diphosphate  (cytosol)
   Genes: SEED_fig_6666666_304737_peg_2122 or SEED_fig_6666666_304737_peg_357

138. Diaminohydroxyphosphoribosylaminopryrimidine deaminase (25drapp), EC 3.5.4.26
   2,5-Diamino-6-(ribosylamino)-4-(3H)-pyrimidinone 5'-phosphate + H+ + H2O -> 5-Amino-6-(5'-phosphoribosylamino)uracil + Ammonium  (cytosol)
   Genes: SEED_fig_6666666_304737_peg_2055

139. 5-amino-6-(5-phosphoribosylamino)uracil reductase, EC 1.1.1.193
   5-Amino-6-(5'-phosphoribosylamino)uracil + H+ + NADPH -> 5-Amino-6-(5'-phosphoribitylamino)uracil + NADP+  (cytosol)
   Genes: SEED_fig_6666666_304737_peg_2055

140. Pyrimidine phosphatase, EC 3.1.3.-
   5-Amino-6-(5'-phosphoribitylamino)uracil + H2O -> 4-(1-D-Ribitylamino)-5-aminouracil + Phosphate  (cytosol)

141. GTP diphosphokinase, EC 2.7.6.5
   ATP + GTP -> AMP + Guanosine 3'-diphosphate 5'-triphosphate + H+  (cytosol)
   Genes: SEED_fig_6666666_304737_peg_1126

142. Guanosine 3'-diphosphate 5'-triphosphate 3'-diphosphatase, EC 3.1.7.2
   Guanosine 3'-diphosphate 5'-triphosphate + H2O -> GTP + Diphosphate  (cytosol)
   Genes: SEED_fig_6666666_304737_peg_521

143. Guanosine-5'-triphosphate,3'-diphosphate diphosphatase, EC 3.6.1.40
   Guanosine 3'-diphosphate 5'-triphosphate + H2O -> H+ + Phosphate + Guanosine 3',5'-bis(diphosphate)  (cytosol)
   Genes: SEED_fig_6666666_304737_peg_2141 or SEED_fig_6666666_304737_peg_2848

144. Hydroxymethylpyrimidine kinase (ATP), EC 2.7.1.49
   4-Amino-5-hydroxymethyl-2-methylpyrimidine + ATP -> 4-Amino-2-methyl-5-phosphomethylpyrimidine + ADP + H+  (cytosol)
   Genes: SEED_fig_6666666_304737_peg_1638 or SEED_fig_6666666_304737_peg_2450

145. Isochorismate synthase, EC 5.4.4.2
   Chorismate <-> Isochorismate  (cytosol)
   Genes: SEED_fig_6666666_304737_peg_172

146. Isochorismatase, EC 3.3.2.1
   H2O + Isochorismate -> 2,3-Dihydro-2,3-dihydroxybenzoate + Pyruvate  (cytosol)
   Genes: SEED_fig_6666666_304737_peg_2174

147. 2,3-dihydro-2,3-dihydroxybenzoate dehydrogenase, EC 1.3.1.28
   2,3-Dihydro-2,3-dihydroxybenzoate + NAD+ <-> 2,3-Dihydroxybenzoate + H+ + NADH  (cytosol)

148. 2,3-dihydroxybenzoate adenylate synthase, EC 2.7.7.58
   2,3-Dihydroxybenzoate + ATP + H+ -> (2,3-Dihydroxybenzoyl)adenylate + Diphosphate  (cytosol)
   Genes: SEED_fig_6666666_304737_peg_3737

149. Enterochelin synthase
   3 (2,3-Dihydroxybenzoyl)adenylate + 3 L-seryl-AMP -> 6 AMP + Enterochelin + 9 H+  (cytosol)
   Genes: SEED_fig_6666666_304737_peg_2633

150. Lipoyl(octanoyl) transferase
   H+ + Octanoyl-ACP (n-C8:0ACP) -> Acyl carrier protein + Octanoate (protein bound)  (cytosol)
   Genes: SEED_fig_6666666_304737_peg_1616

151. 3-methyl-2-oxobutanoate hydroxymethyltransferase, EC 2.1.2.11
   3-Methyl-2-oxobutanoate + H2O + 5,10-Methylenetetrahydrofolate -> 2-Dehydropantoate + 5,6,7,8-Tetrahydrofolate  (cytosol)
   Genes: SEED_fig_6666666_304737_peg_4417

152. 2-dehydropantoate 2-reductase, EC 1.1.1.169
   2-Dehydropantoate + H+ + NADPH -> NADP+ + (R)-Pantoate  (cytosol)
   Genes: SEED_fig_6666666_304737_peg_2092 or SEED_fig_6666666_304737_peg_2663

153. NAD diphosphatase, EC 3.6.1.9
   H2O + NAD+ -> AMP + 2 H+ + NMN  (cytosol)
   Genes: SEED_fig_6666666_304737_peg_1640 or SEED_fig_6666666_304737_peg_3390

154. NAD kinase, EC 2.7.1.23
   ATP + NAD+ -> ADP + H+ + NADP+  (cytosol)
   Genes: SEED_fig_6666666_304737_peg_1575

155. NAD synthase (nh3), EC 6.3.1.5
   ATP + Deamino-NAD+ + Ammonium -> AMP + H+ + NAD+ + Diphosphate  (cytosol)
   Genes: SEED_fig_6666666_304737_peg_2481 or SEED_fig_6666666_304737_peg_2537

156. Nmn hydrolysis, EC 3.1.3.5
   H2O + NMN -> Phosphate + N Ribosylnicotinamide C11H15N2O5  (extracellular space)
   Genes: SEED_fig_6666666_304737_peg_1039 or SEED_fig_6666666_304737_peg_3243

157. Nicotinamidase, EC 3.5.1.19
   H2O + Nicotinamide -> Nicotinate + Ammonium  (cytosol)
   Genes: SEED_fig_6666666_304737_peg_4280

158. Nicotinic acid mononucleotide pyrophosphorylase, EC 6.3.4.21
   ATP + H2O + Nicotinate + 5-Phospho-alpha-D-ribose 1-diphosphate -> ADP + Nicotinate D-ribonucleotide + Phosphate + Diphosphate  (cytosol)
   Genes: SEED_fig_6666666_304737_peg_4282

159. Octanoate non-lipoylated apo domain ligase
   ATP + H+ + Octanoate (n-C8:0) -> AMP + Octanoate (protein bound) + Diphosphate  (cytosol)
   Genes: SEED_fig_6666666_304737_peg_2098

160. (L-seryl)adenylate synthase
   ATP + H+ + L-Serine <-> Diphosphate + L-seryl-AMP  (cytosol)
   Genes: SEED_fig_6666666_304737_peg_2997

161. Thiamine kinase, EC 2.7.1.89
   ATP + Thiamin -> ADP + H+ + Thiamin monophosphate  (cytosol)
   Genes: SEED_fig_6666666_304737_peg_3834

162. Tyrosine lyase, EC 4.1.99.19
   S-Adenosyl-L-methionine + NADPH + L-Tyrosine -> P-Cresol + 5'-Deoxyadenosine + Dehydroglycine + H+ + L-Methionine + NADP+  (cytosol)
   Genes: SEED_fig_6666666_304737_peg_3235

Subsystem: Cofactor and Prosthetic Group Biosynthesis